Anthocyanin biosynthesis in Microcystis aeruginosa PCC 7941
Subsystem of Microcystis_aeruginosa_PCC_7941_net_KBase_model (jackmeersman/ComputationalBiologyResearch), a genome-scale metabolic model of Microcystis aeruginosa PCC 7941. It holds 6 reactions and 1 gene.
The model file names no subsystems; reactions are grouped by the subsystem or pathway that their identifiers have in BiGG, VMH, KEGG or MetaCyc, so a group may be only a fragment of its pathway.

1. hydroxycinnamoyl CoA anthocyanidin 3 5 diglucoside 5 O glucoside 6 O hydroxycinnamoyltransferase (rxn07670_c0), EC 2.3.1.153
   4-Coumaroyl-CoA + Pelargonin ⇌ CoA + Pelargonidin 3-O-beta-D-glucoside 5-O-(6-coumaroyl-beta-D-glucoside)  (cytosol_0)
   Genes: kb|g.26112.CDS.2494

2. hydroxycinnamoyl CoA anthocyanidin 3 5 diglucoside 5 O glucoside 6 O hydroxycinnamoyltransferase (rxn07721_c0), EC 2.3.1.153
   Caffeoyl-CoA + Cyanin ⇌ CoA + Cyanidin 3-glucoside 5-caffeoylglucoside  (cytosol_0)
   Genes: kb|g.26112.CDS.2494

3. hydroxycinnamoyl CoA anthocyanidin 3 5 diglucoside 5 O glucoside 6 O hydroxycinnamoyltransferase (rxn07734_c0), EC 2.3.1.153
   Caffeoyl-CoA + Delphin ⇌ CoA + Delphinidin 3-glucoside 5-caffoyl-glucoside  (cytosol_0)
   Genes: kb|g.26112.CDS.2494

4. hydroxycinnamoyl CoA anthocyanidin 3 5 diglucoside 5 O glucoside 6 O hydroxycinnamoyltransferase (rxn07673_c0), EC 2.3.1.153
   4-Coumaroyl-CoA + Delphin ⇌ CoA + Delphinidin 3-O-beta-D-glucoside 5-O-(6-coumaroyl-beta-D-glucoside)  (cytosol_0)
   Genes: kb|g.26112.CDS.2494

5. hydroxycinnamoyl CoA anthocyanidin 3 5 diglucoside 5 O glucoside 6 O hydroxycinnamoyltransferase (rxn07720_c0), EC 2.3.1.153
   Caffeoyl-CoA + Pelargonin ⇌ CoA + Pelargonidin 3-glucoside 5-caffeoylglucoside  (cytosol_0)
   Genes: kb|g.26112.CDS.2494

6. hydroxycinnamoyl CoA anthocyanidin 3 5 diglucoside 5 O glucoside 6 O hydroxycinnamoyltransferase (rxn07672_c0), EC 2.3.1.153
   4-Coumaroyl-CoA + Cyanin ⇌ CoA + Cyanidin 3-O-beta-D-glucoside 5-O-(6-coumaroyl-beta-D-glucoside)  (cytosol_0)
   Genes: kb|g.26112.CDS.2494